C_beijerinckii_13821 (DriesClose/Validation-PaRMMoSaHN): UDP-N-acetyl-D-galactosamine biosynthesis III
Organism: an organism or community that the file does not name
6 reactions and 3 genes.

1. D-glucose-6-phosphate aldose-ketose-isomerase, EC 5.3.1.9
   D-glucose-6-phosphate ⇌ D-fructose-6-phosphate  (cytosol)
   Genes: EGBHEG_08375 or EGBHEG_23370

2. L-glutamine:D-fructose-6-phosphate isomerase (deaminating), EC 2.6.1.16, 5.3.1.19
   L-Glutamine + D-fructose-6-phosphate ⇌ L-Glutamate + D-Glucosamine phosphate  (cytosol)
   Genes: EGBHEG_23840

3. L-glutamine:D-fructose-6-phosphate isomerase (deaminating), EC 2.6.1.16, 5.3.1.19
   L-Glutamine + 6-O-phosphonato-beta-D-fructofuranose ⇌ L-Glutamate + D-Glucosamine phosphate  (cytosol)
   Genes: EGBHEG_23840

4. beta-D-Glucose 6-phosphate ketol-isomerase, EC 5.3.1.9
   beta-D-Glucose 6-phosphate ⇌ D-fructose-6-phosphate  (cytosol)
   Genes: EGBHEG_08375 or EGBHEG_23370

5. alpha-D-Glucose 6-phosphate ketol-isomerase, EC 5.3.1.9
   D-glucose-6-phosphate ⇌ beta-D-Glucose 6-phosphate  (cytosol)
   Genes: EGBHEG_08375 or EGBHEG_23370

6. alpha-D-Glucose 6-phosphate ketol-isomerase, EC 5.3.1.9
   6-O-phosphonato-alpha-D-glucopyranose ⇌ 6-O-phosphonato-beta-D-fructofuranose  (cytosol)
   Genes: EGBHEG_08375 or EGBHEG_23370